Cardiolipin Biosynthesis CL(i-13:0/17:0/i-19:0/a-25:0) (SMP0690615)

Organism: Rattus norvegicus
Category: Metabolite Pathway / Metabolic
Propagated by homology from SMP0237347

Summary
Cardiolipin (CL) is an important component of the inner mitochondrial membrane where it constitutes about 20% of the total lipid composition. It is essential for the optimal function of numerous enzymes that are involved in mitochondrial energy metabolism (Wikipedia). Cardiolipin biosynthesis occurs mainly in the mitochondria, but there also exists an alternative synthesis route for CDP-diacylglycerol that takes place in the endoplasmic reticulum. This second route may supplement this pathway. All membrane-localized enzymes are coloured dark green in the image. First, dihydroxyacetone phosphate (or glycerone phosphate) from glycolysis is used by the cytosolic enzyme glycerol-3-phosphate dehydrogenase [NAD(+)] to synthesize sn-glycerol 3-phosphate. Second, the mitochondrial outer membrane enzyme glycerol-3-phosphate acyltransferase esterifies an acyl-group to the sn-1 position of sn-glycerol 3-phosphate to form 1-acyl-sn-glycerol 3-phosphate (lysophosphatidic acid or LPA). Third, the enzyme 1-acyl-sn-glycerol-3-phosphate acyltransferase converts LPA into phosphatidic acid (PA or 1,2-diacyl-sn-glycerol 3-phosphate) by esterifying an acyl-group to the sn-2 position of the glycerol backbone. PA is then transferred to the inner mitochondrial membrane to continue cardiolipin synthesis. Fourth, magnesium-dependent phosphatidate cytidylyltransferase catalyzes the conversion of PA into CDP-diacylglycerol. Fifth, CDP-diacylglycerol--glycerol-3-phosphate 3-phosphatidyltransferase synthesizes phosphatidylglycerophosphate (PGP). Sixth, phosphatidylglycerophosphatase and protein-tyrosine phosphatase dephosphorylates PGP to form phosphatidylglycerol (PG). Last, cardiolipin synthase catalyzes the synthesis of cardiolipin by transferring a phosphatidyl group from a second CDP-diacylglycerol to PG. It requires a divalent metal cation cofactor.

References
PMID 15057822, PMID 22673903, PMID 15489334, PMID 15632090